One subsystem of 370_genome (pavan-kumar-s/community_modelling), a genome-scale metabolic model of an organism or community that the file does not name: 65 reactions and 6 genes.

reaction | equation | compartment | EC | gene rule | PMID
Butanoate:CoA ligase (AMP-forming) | ATP + CoA + Butyrate -> H+ + AMP + PPi + Butyryl-CoA | cytosol | 6.2.1.3 | NODE_1_938702_936915 or NODE_1_547696_545921 or NODE_2_264072_262264 or NODE_3_23085_24905 | -
Palmitate:CoA ligase (AMP-forming) | ATP + CoA + Palmitate -> H+ + AMP + PPi + Palmitoyl-CoA | cytosol | 6.2.1.3 | NODE_1_938702_936915 or NODE_1_547696_545921 or NODE_2_264072_262264 or NODE_3_23085_24905 | -
FACOAL140(ISO) | ATP + CoA + fa1 -> AMP + PPi + fa1coa | cytosol | 6.2.1.3 | NODE_1_938702_936915 or NODE_1_547696_545921 or NODE_2_264072_262264 or NODE_3_23085_24905 | -
FACOAL150(anteiso) | ATP + CoA + fa4 -> AMP + PPi + fa4coa | cytosol | 6.2.1.3 | NODE_1_938702_936915 or NODE_1_547696_545921 or NODE_2_264072_262264 or NODE_3_23085_24905 | -
FACOAL150(ISO) | ATP + CoA + fa3 -> AMP + PPi + fa3coa | cytosol | 6.2.1.3 | NODE_1_938702_936915 or NODE_1_547696_545921 or NODE_2_264072_262264 or NODE_3_23085_24905 | -
FACOAL160(ISO) | ATP + CoA + fa6 -> AMP + PPi + fa6coa | cytosol | 6.2.1.3 | NODE_1_938702_936915 or NODE_1_547696_545921 or NODE_2_264072_262264 or NODE_3_23085_24905 | -
FACOAL170(anteiso) | ATP + CoA + fa12 -> AMP + PPi + fa12coa | cytosol | 6.2.1.3 | NODE_1_938702_936915 or NODE_1_547696_545921 or NODE_2_264072_262264 or NODE_3_23085_24905 | -
FACOAL170(ISO) | ATP + CoA + fa11 -> AMP + PPi + fa11coa | cytosol | 6.2.1.3 | NODE_1_938702_936915 or NODE_1_547696_545921 or NODE_2_264072_262264 or NODE_3_23085_24905 | -
Butyryl-[acyl-carrier protein]:malonyl-CoA C-acyltransferase(decarboxylating, oxoacyl- and enoyl-reducing) | H+ + NADH + But-2-enoyl-[acyl-carrier protein] -> NAD + Butyryl-ACP | cytosol | 2.3.1.86 | NODE_2_509040_499525 | -
butyryl-[acyl-carrier protein]:malonyl-[acyl-carrier-protein] C-acyltransferase (decarboxylating) | H+ + Butyryl-ACP + Malonyl-acyl-carrierprotein- -> CO2 + 3-Oxohexanoyl-[acp] + ACP | cytosol | 2.3.1.86 | NODE_2_509040_499525 | -
(3R)-3-Hydroxyhexanoyl-[acyl-carrier-protein]:NADP+ oxidoreductase | NADP + D-3-Hydroxyhexanoyl-[acp] <-> H+ + NADPH + 3-Oxohexanoyl-[acp] | cytosol | 2.3.1.86 | NODE_2_509040_499525 | -
Dodecanoyl-[acyl-carrier protein]:malonyl-CoA C-acyltransferase(decarboxylating, oxoacyl- and enoyl-reducing) | H+ + NADH + (2E)-Dodecenoyl-[acp] -> NAD + Dodecanoyl-ACP | cytosol | 2.3.1.86 | NODE_2_509040_499525 | -
dodecanoyl-[acyl-carrier-protein]:malonyl-[acyl-carrier-protein] C-acyltransferase (decarboxylating) | H+ + Dodecanoyl-ACP + Malonyl-acyl-carrierprotein- -> CO2 + 3-oxotetradecanoyl-acp + ACP | cytosol | 2.3.1.86 | NODE_2_509040_499525 | -
(3R)-3-Hydroxytetradecanoyl-[acyl-carrier-protein]:NADP+ oxidoreductase | NADP + HMA <-> H+ + NADPH + 3-oxotetradecanoyl-acp | cytosol | 2.3.1.86 | NODE_2_509040_499525 | -
Dodecanoyl-[acyl-carrier-protein] hydrolase | H2O + Dodecanoyl-ACP -> H+ + ACP + ddca | cytosol | 3.1.2.21 | NODE_3_358949_357063 | -
acyl-coenzyme A ligase | ATP + CoA + ddca -> H+ + AMP + PPi + Lauroyl-CoA | cytosol | 6.2.1.3 | NODE_1_938702_936915 or NODE_1_547696_545921 or NODE_2_264072_262264 or NODE_3_23085_24905 | -
(3R)-3-Hydroxybutanoyl-[acyl-carrier-protein] hydro-lyase | D-3-Hydroxyhexanoyl-[acp] <-> H2O + (2E)-Hexenoyl-[acp] | cytosol | 2.3.1.86 | NODE_2_509040_499525 | -
Hexanoyl-[acyl-carrier protein]:malonyl-CoA C-acyltransferase(decarboxylating, oxoacyl- and enoyl-reducing) | H+ + NADH + (2E)-Hexenoyl-[acp] -> NAD + Hexanoyl-ACP | cytosol | 2.3.1.86 | NODE_2_509040_499525 | -
hexanoyl-[acyl-carrier protein]:malonyl-[acyl-carrier-protein] C-acyltransferase (decarboxylating) | H+ + Hexanoyl-ACP + Malonyl-acyl-carrierprotein- -> CO2 + 3-oxooctanoyl-acp + ACP | cytosol | 2.3.1.86 | NODE_2_509040_499525 | -
(3R)-3-Hydroxyoctanoyl-[acyl-carrier-protein]:NADP+ oxidoreductase | NADP + (R)-3-Hydroxyoctanoyl-[acyl-carrier protein] <-> H+ + NADPH + 3-oxooctanoyl-acp | cytosol | 2.3.1.86 | NODE_2_509040_499525 | -
(3R)-3-Hydroxypalmitoyl-[acyl-carrier-protein] hydro-lyase | R-3-hydroxypalmitoyl-acyl-carrierprotein- <-> H2O + (2E)-Hexadecenoyl-[acp] | cytosol | 2.3.1.86 | NODE_2_509040_499525 | -
Hexadecanoyl-[acyl-carrier protein]:malonyl-CoA C-acyltransferase(decarboxylating, oxoacyl- and enoyl-reducing) | H+ + NADH + (2E)-Hexadecenoyl-[acp] -> NAD + hexadecanoyl-acp | cytosol | 2.3.1.86 | NODE_2_509040_499525 | -
(3R)-3-Hydroxybutanoyl-[acyl-carrier-protein] hydro-lyase | (R)-3-Hydroxyoctanoyl-[acyl-carrier protein] -> H2O + (2E)-Octenoyl-[acp] | cytosol | 2.3.1.86 | NODE_2_509040_499525 | -
Octanoyl-[acyl-carrier protein]:malonyl-CoA C-acyltransferase(decarboxylating, oxoacyl- and enoyl-reducing) | H+ + NADH + (2E)-Octenoyl-[acp] -> NAD + Octanoyl-ACP | cytosol | 2.3.1.86 | NODE_2_509040_499525 | -
Octanoyl-[acyl-carrier protein]:malonyl-[acyl-carrier-protein] C-acyltransferase (decarboxylating) | H+ + Octanoyl-ACP + Malonyl-acyl-carrierprotein- -> CO2 + 3-oxodecanoyl-acp + ACP | cytosol | 2.3.1.86 | NODE_2_509040_499525 | -
(3R)-3-Hydroxydecanoyl-[acyl-carrier-protein]:NADP+ oxidoreductase | H+ + NADPH + 3-oxodecanoyl-acp -> NADP + (R)-3-Hydroxydecanoyl-[acyl-carrier protein] | cytosol | 2.3.1.86 | NODE_2_509040_499525 | -
(3R)-3-Hydroxybutanoyl-[acyl-carrier-protein] hydro-lyase | (R)-3-Hydroxydecanoyl-[acyl-carrier protein] <-> H2O + (2E)-Decenoyl-[acp] | cytosol | 2.3.1.86 | NODE_2_509040_499525 | -
Decanoyl-[acyl-carrier protein]:malonyl-CoA C-acyltransferase(decarboxylating, oxoacyl- and enoyl-reducing) | H+ + NADH + (2E)-Decenoyl-[acp] -> NAD + Decanoyl-ACP | cytosol | 2.3.1.86 | NODE_2_509040_499525 | -
Decanoyl-[acyl-carrier protein]:malonyl-[acyl-carrier-protein] C-acyltransferase (decarboxylating) | H+ + Decanoyl-ACP + Malonyl-acyl-carrierprotein- -> CO2 + 3-oxododecanoyl-acp + ACP | cytosol | 2.3.1.86 | NODE_2_509040_499525 | -
(3R)-3-Hydroxydodecanoyl-[acyl-carrier-protein]:NADP+ oxidoreductase | NADP + D-3-Hydroxydodecanoyl-[acp] <-> H+ + NADPH + 3-oxododecanoyl-acp | cytosol | 2.3.1.86 | NODE_2_509040_499525 | -
fatty-acyl-ACP hydrolase | H2O + Decanoyl-ACP -> H+ + ACP + Decanoate | cytosol | 3.1.2.14 | - | -
fatty-acid--CoA ligase (decanoate), peroxisomal | ATP + CoA + Decanoate -> H+ + AMP + PPi + Decanoyl-CoA | cytosol | 6.2.1.3 | NODE_1_938702_936915 or NODE_1_547696_545921 or NODE_2_264072_262264 or NODE_3_23085_24905 | -
fatty-acyl-ACP hydrolase | H2O + Octanoyl-ACP -> H+ + ACP + octanoate | cytosol | 3.1.2.14 | - | -
octanoyl-CoA ligase | ATP + CoA + octanoate -> H+ + AMP + PPi + Octanoyl-CoA | cytosol | 6.2.1.3 | NODE_1_938702_936915 or NODE_1_547696_545921 or NODE_2_264072_262264 or NODE_3_23085_24905 | -
(3R)-3-Hydroxypalmitoyl-[acyl-carrier-protein] hydro-lyase | HMA <-> H2O + (2E)-Tetradecenoyl-[acp] | cytosol | 2.3.1.86 | NODE_2_509040_499525 | -
Tetradecanoyl-[acyl-carrier protein]:malonyl-CoA C-acyltransferase(decarboxylating, oxoacyl- and enoyl-reducing) | H+ + NADH + (2E)-Tetradecenoyl-[acp] -> NAD + Myristoyl-ACP | cytosol | 2.3.1.86 | NODE_2_509040_499525 | -
Tetradecanoyl-[acyl-carrier protein]:malonyl-[acyl-carrier-protein] C-acyltransferase (decarboxylating) | H+ + Myristoyl-ACP + Malonyl-acyl-carrierprotein- -> CO2 + 3-oxohexadecanoyl-acp + ACP | cytosol | 2.3.1.86 | NODE_2_509040_499525 | -
(3R)-3-Hydroxypalmitoyl-[acyl-carrier-protein]:NADP+ oxidoreductase | NADP + R-3-hydroxypalmitoyl-acyl-carrierprotein- <-> H+ + NADPH + 3-oxohexadecanoyl-acp | cytosol | 2.3.1.86 | NODE_2_509040_499525 | -
fatty-acyl-ACP hydrolase | H2O + Myristoyl-ACP -> H+ + ACP + Myristic acid | cytosol | 3.1.2.14 | - | -
acyl-coenzyme A ligase | ATP + CoA + Myristic acid -> H+ + AMP + PPi + Myristoyl-CoA | cytosol | 6.2.1.3 | NODE_1_938702_936915 or NODE_1_547696_545921 or NODE_2_264072_262264 or NODE_3_23085_24905 | -
(3R)-3-Hydroxybutanoyl-[acyl-carrier protein]:NADP+ oxidoreductase | NADP + (R)-3-Hydroxybutanoyl-[acyl-carrier protein] <-> H+ + NADPH + Acetoacetyl-ACP | cytosol | 2.3.1.86 | NODE_2_509040_499525 | -
Acyl-[acyl-carrier-protein]:malonyl-[acyl-carrier-protein] C-acyltransferase (decarboxylating) | H+ + Malonyl-acyl-carrierprotein- + Acetyl-ACP -> CO2 + Acetoacetyl-ACP + ACP | cytosol | 2.3.1.86 | NODE_2_509040_499525 | -
fatty-acid-CoA ligase (decanoate transport via vectoral Co-A coupling) | ATP [cytosol] + CoA [cytosol] + H+ [extracellular space] + Decanoate [extracellular space] -> 2 H+ [cytosol] + AMP [cytosol] + PPi [cytosol] + Decanoyl-CoA [cytosol] | several | 6.2.1.3 | NODE_1_938702_936915 or NODE_1_547696_545921 or NODE_2_264072_262264 or NODE_3_23085_24905 | -
fatty-acid-CoA ligase (dodecanoate transport via vectoral Co-A coupling) | ATP [cytosol] + CoA [cytosol] + H+ [extracellular space] + ddca [extracellular space] -> 2 H+ [cytosol] + AMP [cytosol] + PPi [cytosol] + Lauroyl-CoA [cytosol] | several | 6.2.1.3 | NODE_1_938702_936915 or NODE_1_547696_545921 or NODE_2_264072_262264 or NODE_3_23085_24905 | -
fatty-acid-CoA ligase (tetradecanoate transport via vectoral Co-A coupling) | ATP [cytosol] + CoA [cytosol] + H+ [extracellular space] + Myristic acid [extracellular space] -> 2 H+ [cytosol] + AMP [cytosol] + PPi [cytosol] + Myristoyl-CoA [cytosol] | several | 6.2.1.3 | NODE_1_938702_936915 or NODE_1_547696_545921 or NODE_2_264072_262264 or NODE_3_23085_24905 | -
fatty-acid-CoA ligase (tetradecenoate transport via vectoral Co-A coupling) | ATP [cytosol] + CoA [cytosol] + H+ [extracellular space] + tetradecenoate [extracellular space] -> H+ [cytosol] + AMP [cytosol] + PPi [cytosol] + Tetradecenoyl-CoA [cytosol] | several | 6.2.1.3 | NODE_1_938702_936915 or NODE_1_547696_545921 or NODE_2_264072_262264 or NODE_3_23085_24905 | -
fatty-acid-CoA ligase (hexadecanoate transport via vectoral Co-A coupling) | ATP [cytosol] + CoA [cytosol] + H+ [extracellular space] + Palmitate [extracellular space] -> 2 H+ [cytosol] + AMP [cytosol] + PPi [cytosol] + Palmitoyl-CoA [cytosol] | several | 6.2.1.3 | NODE_1_938702_936915 or NODE_1_547696_545921 or NODE_2_264072_262264 or NODE_3_23085_24905 | -
fatty-acid-CoA ligase (hexadecenoate transport via vectoral Co-A coupling) | ATP [cytosol] + CoA [cytosol] + H+ [extracellular space] + hexadecenoate [extracellular space] -> H+ [cytosol] + AMP [cytosol] + PPi [cytosol] + Hexadecenoyl-CoA [cytosol] | several | 6.2.1.3 | NODE_1_938702_936915 or NODE_1_547696_545921 or NODE_2_264072_262264 or NODE_3_23085_24905 | -
fatty-acid-CoA ligase (octadecanoate transport via vectoral Co-A coupling) | ATP [cytosol] + CoA [cytosol] + H+ [extracellular space] + ocdca [extracellular space] -> 2 H+ [cytosol] + AMP [cytosol] + PPi [cytosol] + strcoa [cytosol] | several | 6.2.1.3 | NODE_1_938702_936915 or NODE_1_547696_545921 or NODE_2_264072_262264 or NODE_3_23085_24905 | -
fatty-acid-CoA ligase (octadecenoate transport via vectoral Co-A coupling) | ATP [cytosol] + CoA [cytosol] + H+ [extracellular space] + octadecenoate [extracellular space] -> H+ [cytosol] + AMP [cytosol] + PPi [cytosol] + Octadecenoyl-CoA [cytosol] | several | 6.2.1.3 | NODE_1_938702_936915 or NODE_1_547696_545921 or NODE_2_264072_262264 or NODE_3_23085_24905 | -
fatty-acid-CoA ligase (hexanoate transport via vectoral Co-A coupling) | ATP [cytosol] + CoA [cytosol] + H+ [extracellular space] + Hexanoate [extracellular space] -> 2 H+ [cytosol] + AMP [cytosol] + PPi [cytosol] + Hexanoyl-CoA [cytosol] | several | 6.2.1.3 | NODE_1_938702_936915 or NODE_1_547696_545921 or NODE_2_264072_262264 or NODE_3_23085_24905 | -
fatty-acid-CoA ligase (octanoate transport via vectoral Co-A coupling) | ATP [cytosol] + CoA [cytosol] + H+ [extracellular space] + octanoate [extracellular space] -> 2 H+ [cytosol] + AMP [cytosol] + PPi [cytosol] + Octanoyl-CoA [cytosol] | several | 6.2.1.3 | NODE_1_938702_936915 or NODE_1_547696_545921 or NODE_2_264072_262264 or NODE_3_23085_24905 | -
fatty-acid--CoA ligase (octadecynoate) | ATP + CoA + octadecynoate -> AMP + PPi + Octadecynoyl-CoA | cytosol | 6.2.1.3 | NODE_1_938702_936915 or NODE_1_547696_545921 or NODE_2_264072_262264 or NODE_3_23085_24905 | -
fatty-acyl-ACP hydrolase | H2O + Octadecanoyl-ACP -> H+ + ACP + ocdca | cytosol | 3.1.2.14 | - | -
acyl-coenzyme A ligase | ATP + CoA + ocdca -> H+ + AMP + PPi + strcoa | cytosol | 6.2.1.3 | NODE_1_938702_936915 or NODE_1_547696_545921 or NODE_2_264072_262264 or NODE_3_23085_24905 | -
fatty-acid--CoA ligase (Iso-C16:1) | ATP + CoA + Fatty acid (Iso-C16:1) <-> H+ + AMP + PPi + Iso-C16:1 CoA | cytosol | 6.2.1.3 | NODE_1_938702_936915 or NODE_1_547696_545921 or NODE_2_264072_262264 or NODE_3_23085_24905 | -
fatty-acid--CoA ligase (anteiso-C17:1) | ATP + CoA + Fatty acid (Anteiso-C17:1) <-> H+ + AMP + PPi + Anteiso-C17:1 CoA | cytosol | 6.2.1.3 | NODE_1_938702_936915 or NODE_1_547696_545921 or NODE_2_264072_262264 or NODE_3_23085_24905 | -
fatty-acid--CoA ligase (Iso-C17:1) | ATP + CoA + Fatty acid (Iso-C17:1) <-> H+ + AMP + PPi + Iso-C17:1 CoA | cytosol | 6.2.1.3 | NODE_1_938702_936915 or NODE_1_547696_545921 or NODE_2_264072_262264 or NODE_3_23085_24905 | -
fatty-acid--CoA ligase (Iso-C14:0) | ATP + CoA + fa1 -> AMP + PPi + Iso-C14:0 CoA | cytosol | 6.2.1.3 | NODE_1_938702_936915 or NODE_1_547696_545921 or NODE_2_264072_262264 or NODE_3_23085_24905 | -
fatty-acid--CoA ligase (anteiso-C15:0) | ATP + CoA + fa4 -> AMP + PPi + Anteiso-C15:0 CoA | cytosol | 6.2.1.3 | NODE_1_938702_936915 or NODE_1_547696_545921 or NODE_2_264072_262264 or NODE_3_23085_24905 | -
fatty-acid--CoA ligase (Iso-C15:0) | ATP + CoA + fa3 -> AMP + PPi + Iso-C15:0 CoA | cytosol | 6.2.1.3 | NODE_1_938702_936915 or NODE_1_547696_545921 or NODE_2_264072_262264 or NODE_3_23085_24905 | -
fatty-acid--CoA ligase (Iso-C16:0) | ATP + CoA + fa6 -> AMP + PPi + Iso-C16:0 CoA | cytosol | 6.2.1.3 | NODE_1_938702_936915 or NODE_1_547696_545921 or NODE_2_264072_262264 or NODE_3_23085_24905 | -
fatty-acid--CoA ligase (Iso-C17:0) | ATP + CoA + fa11 -> AMP + PPi + Iso-C17:0 CoA | cytosol | 6.2.1.3 | NODE_1_938702_936915 or NODE_1_547696_545921 or NODE_2_264072_262264 or NODE_3_23085_24905 | -
acyl coa transferase (c18:1(c9)) | ATP + CoA + Oleate -> H+ + AMP + PPi + cis-octadec-9-enoyl-coa | cytosol | 6.2.1.3 | NODE_1_938702_936915 or NODE_1_547696_545921 or NODE_2_264072_262264 or NODE_3_23085_24905 | -
RXN-9548 | H2O + Stearoyl-[acyl-carrier protein] -> H+ + ACP + ocdca | cytosol | 3.1.2.14 | - | -

Subsystem: palmitate biosynthesis II (type II fatty acid synthase)